Streptomycin biosynthesis - Bartonella sp. WD16.2
KEGG pathway barw00521
Organism: Bartonella sp. WD16.2 (Prokaryotes > Bacteria > Alphaproteobacteria > Bartonella)
Genes are placed on KEGG's reference pathway by orthology. The organism may not use every step.
Class: Metabolism > Biosynthesis of other secondary metabolites

Streptomycin is an aminocyclitol-aminoglycoside antibiotic produced by Streptomyces griseus. Streptomycin consists of aminocyclitol (streptidine), 6-deoxyhexose (streptose), and N-methyl-L-glucosamine moieties, which are formed by independent biosynthetic pathways. All of the moieties are derived from D-glucose. The streptidine moiety is synthesized via myo-inositol, which is then oxidized at C-1 and transaminated to give scyllo-inosamine. After phosphorylation, the compound is transamidinated by arginine. The same procedure is repeated at the C-3 position. The streptose moiety is made from D-glucose via a dTDP-glucose pathway. The exact biosynthetic route for the N-methyl-L-glucosamine moiety is unknown, though the biosynthetic gene cluster have been proposed.

## Reactions
D-Glucose 1-phosphate <=> D-Glucose 6-phosphate (R08639, EC 5.4.2.2). Catalysed by phosphoglucomutase: BWD162_012420.
1D-myo-Inositol 3-phosphate => myo-Inositol. 1D-myo-Inositol 3-phosphate + H2O <=> myo-Inositol + Orthophosphate (R01187, EC 3.1.3.25). Catalysed by myo-inositol-1(or 4)-monophosphatase: BWD162_013240, BWD162_000760.
